Ec_iJR904 (JFYamagishi/yamagishi-hatakeyama-2023): Purine and Pyrimidine Biosynthesis
Organism: Escherichia coli str. K-12 substr. MG1655
24 reactions and 22 genes.

- 5 amino 1 5 phospho D ribosyl imidazole 4 carboxylate ⇌ 5 phosphoribosyl 5 carboxyaminoimidazole in the cytosol. phosphoribosylaminoimidazole carboxylase mutase rxn (EC 5.4.99.18), encoded by purE.
- L Aspartate + Carbamoyl phosphate → N Carbamoyl L aspartate + H + Phosphate in the cytosol. aspartate carbamoyltransferase (EC 2.1.3.2), encoded by pyrI and pyrB.
- S Dihydroorotate + H2O ⇌ N Carbamoyl L aspartate + H in the cytosol. dihydroorotase (EC 3.5.2.3), encoded by pyrC.
- ATP + L Glutamine + H2O + UTP → ADP + CTP + L Glutamate + 2 H + Phosphate in the cytosol. CTP synthase glutamine (EC 6.3.4.2), encoded by pyrG.
- S Dihydroorotate + Ubiquinone 8 → Orotate + Ubiquinol 8 in the cytosol. dihydoorotic acid dehydrogenase quinone8 (EC 1.3.3.1), encoded by pyrD.
- Orotidine 5 phosphate + Diphosphate ⇌ Orotate + 5 Phospho alpha D ribose 1 diphosphate in the cytosol. orotate phosphoribosyltransferase (EC 2.4.2.10), encoded by pyrE.
- L Glutamine + H2O + 5 Phospho alpha D ribose 1 diphosphate → L Glutamate + Diphosphate + 5 Phospho beta D ribosylamine in the cytosol. glutamine phosphoribosyldiphosphate amidotransferase (EC 2.4.2.14), encoded by purF.
- ATP + Glycine + 5 Phospho beta D ribosylamine ⇌ ADP + N1 5 Phospho D ribosyl glycinamide + H + Phosphate in the cytosol. phosphoribosylglycinamide synthase (EC 6.3.4.13), encoded by purD.
- 10 Formyltetrahydrofolate + N1 5 Phospho D ribosyl glycinamide ⇌ N2 Formyl N1 5 phospho D ribosyl glycinamide + H + 5 6 7 8 Tetrahydrofolate in the cytosol. phosphoribosylglycinamide formyltransferase (EC 2.1.2.2), encoded by purN.
- ATP + N2 Formyl N1 5 phospho D ribosyl glycinamide + L Glutamine + H2O → ADP + 2 Formamido N1 5 phospho D ribosyl acetamidine + L Glutamate + H + Phosphate in the cytosol. phosphoribosylformylglycinamidine synthase (EC 6.3.5.3), encoded by purL.
- ATP + 2 Formamido N1 5 phospho D ribosyl acetamidine → ADP + 5 amino 1 5 phospho D ribosyl imidazole + 2 H + Phosphate in the cytosol. phosphoribosylaminoimidazole synthase (EC 6.3.3.1), encoded by purM.
- 5 amino 1 5 phospho D ribosyl imidazole + ATP + Bicarbonate → 5 phosphoribosyl 5 carboxyaminoimidazole + ADP + H + Phosphate in the cytosol. phosphoribosylaminoimidazole carboxylase (EC 6.3.4.18), encoded by purK.
- 10 Formyltetrahydrofolate + 5 Amino 1 5 Phospho D ribosyl imidazole 4 carboxamide ⇌ 5 Formamido 1 5 phospho D ribosyl imidazole 4 carboxamide + 5 6 7 8 Tetrahydrofolate in the cytosol. phosphoribosylaminoimidazolecarboxamide formyltransferase (EC 2.1.2.3), encoded by purH.
- H2O + IMP ⇌ 5 Formamido 1 5 phospho D ribosyl imidazole 4 carboxamide in the cytosol. IMP cyclohydrolase (EC 3.5.4.10), encoded by purH.
- ATP + Formate + N1 5 Phospho D ribosyl glycinamide → ADP + N2 Formyl N1 5 phospho D ribosyl glycinamide + H + Phosphate in the cytosol. GAR transformylase T (EC 2.1.2, 2.1.2.-), encoded by purT.
- S Dihydroorotate + Menaquinone 8 → Menaquinol 8 + Orotate in the cytosol. dihydroorotic acid menaquinone 8 (EC 1.3.3.1), encoded by pyrD.
- H + Orotidine 5 phosphate → CO2 + UMP in the cytosol. orotidine 5 phosphate decarboxylase (EC 4.1.1.23), encoded by pyrF.
- 5 amino 1 5 phospho D ribosyl imidazole 4 carboxylate + L Aspartate + ATP ⇌ S 2 5 Amino 1 5 phospho D ribosyl imidazole 4 carboxamidosuccinate + ADP + H + Phosphate in the cytosol. phosphoribosylaminoimidazolesuccinocarboxamide synthase (EC 6.3.2.6), encoded by purC.
- S 2 5 Amino 1 5 phospho D ribosyl imidazole 4 carboxamidosuccinate ⇌ 5 Amino 1 5 Phospho D ribosyl imidazole 4 carboxamide + Fumarate in the cytosol. adenylosuccinate lyase (EC 4.3.2.2), encoded by purB.
- N6 1 2 Dicarboxyethyl AMP ⇌ AMP + Fumarate in the cytosol. adenylsuccinate lyase (EC 4.3.2.2), encoded by purB.
- L Aspartate + GTP + IMP → N6 1 2 Dicarboxyethyl AMP + GDP + 2 H + Phosphate in the cytosol. adenylosuccinate synthase (EC 6.3.4.4), encoded by purA.
- GMP + 2 H + Nicotinamide adenine dinucleotide phosphate reduced → IMP + Nicotinamide adenine dinucleotide phosphate + Ammonium in the cytosol. GMP reductase (EC 1.7.1.7), encoded by guaC.
- H2O + IMP + Nicotinamide adenine dinucleotide → H + Nicotinamide adenine dinucleotide reduced + Xanthosine 5 phosphate in the cytosol. IMP dehydrogenase (EC 1.1.1.205), encoded by guaB.
- ATP + L Glutamine + H2O + Xanthosine 5 phosphate → AMP + L Glutamate + GMP + 2 H + Diphosphate in the cytosol. GMP synthase (EC 6.3.5.2), encoded by guaA.